1415775.6 (emmamglass/PATHGENN): Thiamine metabolism
Organism: Clostridium baratii str. Sullivan
9 reactions and 11 genes.
The model file names no subsystems; reactions are grouped by the subsystem or pathway that their identifiers have in BiGG, VMH, KEGG or MetaCyc, so a group may be only a fragment of its pathway.
The model names genes by KEGG entries, such as cbv:U729_2136. These are probably homologs, not this organism's own genes.

1. 1-Deoxy-D-Xylulose-5-Phosphate Synthase, EC 2.2.1.7
   Pyruvate + H+ + Glyceraldehyde3-phosphate => CO2 + 1-deoxy-D-xylulose5-phosphate  (cytosol)
   Genes: cbv:U729_2136 or cbv:U729_2666

2. Hydroxyethylthiazole Kinase, EC 2.7.1.50
   4-Methyl-5--2-hydroxyethyl-thiazole + ATP <=> ADP + H+ + 4-Methyl-5--2-phosphoethyl-thiazole  (cytosol)
   Genes: cbv:U729_386 or beo:BEH_07000

3. Tmp-Ppase, EC 2.5.1.3
   4-Methyl-5--2-phosphoethyl-thiazole + 4-Amino-2-methyl-5-diphosphomethylpyrimidine + H+ <=> PPi + Thiamine phosphate  (cytosol)
   Genes: cbv:U729_385

4. Rxnqt-4191.D, EC 3.1.3.-, 3.1.3.100, 3.1.3.2
   Thiamine phosphate + H2O => Thiamin + Phosphate + H+  (cytosol)
   Genes: psuu:Psuf_007680 or cbv:U729_2838 or llm:llmg_1854

5. Thiamine Pyrophosphokinase, EC 2.7.6.2
   ATP + Thiamin <=> AMP + TPP + H+  (cytosol)
   Genes: cbv:U729_2836

6. Thiamin Diphosphate Phosphohydrolase, EC 3.6.1.15
   TPP + H2O <=> Phosphate + H+ + Thiamine phosphate  (cytosol)
   Genes: psuu:Psuf_007680 or cbv:U729_2838

7. Hydroxymethylpyrimidine Kinase (Phosphorylating), EC 2.7.1.49
   Toxopyrimidine + ATP <=> ADP + H+ + 4-Amino-5-phosphomethyl-2-methylpyrimidine  (cytosol)
   Genes: cbv:U729_387

8. Hydroxymethylpyrimidine Phosphokinase, EC 2.7.4.7
   4-Amino-5-phosphomethyl-2-methylpyrimidine + ATP <=> ADP + 4-Amino-2-methyl-5-diphosphomethylpyrimidine  (cytosol)
   Genes: cbv:U729_387

9. Thiamin Hydrolase, EC 3.5.99.2
   Toxopyrimidine + 4-Methyl-5--2-hydroxyethyl-thiazole => H2O + Thiamin  (cytosol)
   Genes: cbv:U729_163